Anaplerotic Reactions in Escherichia coli str. K-12 substr. MG1655
Subsystem of ECO_iJO1366 (wbryant/incognito), a genome-scale metabolic model of Escherichia coli str. K-12 substr. MG1655. It holds 8 reactions and 10 genes.

- Isocitrate -> Glyoxylate + Succinate in the cytoplasm. Isocitrate lyase (EC 4.1.3.1), encoded by aceA.
- Acetyl-CoA + Glyoxylate + H2O -> CoA + H+ + L-Malate in the cytoplasm. malate synthase (EC 4.1.3.2), encoded by aceB or glcB.
- L-Malate + NAD+ -> CO2 + NADH + Pyruvate in the cytoplasm. malic enzyme (NAD) (EC 1.1.1.38), encoded by maeA.
- L-Malate + NADP+ -> CO2 + NADPH + Pyruvate in the cytoplasm. malic enzyme (NADP) (EC 1.1.1.40), encoded by maeB.
- H2O + Diphosphate -> H+ + 2 Phosphate in the cytoplasm. inorganic diphosphatase (EC 3.6.1.1), encoded by umpG or ppa or ppx.
- H2O + Inorganic triphosphate -> H+ + Phosphate + Diphosphate in the cytoplasm. inorganic triphosphatase (EC 3.6.1.1), encoded by ppx or umpG.
- CO2 + H2O + Phosphoenolpyruvate -> H+ + Oxaloacetate + Phosphate in the cytoplasm. phosphoenolpyruvate carboxylase (EC 4.1.1.31), encoded by ppc.
- ATP + Oxaloacetate -> ADP + CO2 + Phosphoenolpyruvate in the cytoplasm. phosphoenolpyruvate carboxykinase (EC 4.1.1.49), encoded by pck.